# De Novo Triacylglycerol Biosynthesis TG(20:0/i-21:0/22:0) (SMP0160024)

Organism: Bos taurus
Category: Metabolite Pathway / Metabolic
Propagated by homology from SMP0034341

## Summary
A triglyceride (TG, triacylglycerol, TAG, or triacylglyceride) is an ester derived from glycerol and three fatty acids. Triglycerides are the main constituents of body fat in humans and other animals, as well as vegetable fat. They are also present in the blood to enable the bidirectional transference of adipose fat and blood glucose from the liver, and are a major component of human skin oils. (Wikipedia) De novo biosynthesis of triglycerides is also known as the phosphatidic acid pathway, and it is mainly associated with the liver and adipose tissue. All membrane-localized enzymes are coloured dark green in the image. First, dihydroxyacetone phosphate (or glycerone phosphate) from glycolysis is used by the cytosolic enzyme glycerol-3-phosphate dehydrogenase [NAD(+)] to synthesize sn-glycerol 3-phosphate. Second, the mitochondrial outer membrane enzyme glycerol-3-phosphate acyltransferase esterifies an acyl-group to the sn-1 position of sn-glycerol 3-phosphate to form 1-acyl-sn-glycerol 3-phosphate (lysophosphatidic acid or LPA). The next three steps are localized to the endoplasmic reticulum membrane. The enzyme 1-acyl-sn-glycerol-3-phosphate acyltransferase converts LPA into phosphatidic acid (1,2-diacyl-sn-glycerol 3-phosphate) by esterifying an acyl-group to the sn-2 position of the glycerol backbone. Next, magnesium-dependent phosphatidate phosphatase catalyzes the conversion of phosphatidic acid into diacylglycerol. Last, the enzyme diacylglycerol O-acyltransferase synthesizes triacylglycerol from diacylglycerol and a fatty acyl-CoA.

## Proteins
Glycerol-3-phosphate dehydrogenase [NAD(+)], cytoplasmic (GPD1, Q5EA88)

## Metabolites
Coenzyme A; DG(20:0/i-21:0/0:0); Dihydroxyacetone phosphate; Docosanoyl-CoA; Eicosanoyl-CoA; Glycerol 3-phosphate; Hydrogen Ion; Isoheneicosanoyl-CoA; LysoPA(20:0/0:0); NAD; NADH; PA(20:0/i-21:0); Phosphate; TG(20:0/i-21:0/22:0); Water

## Reactions among these elements
1. Dihydroxyacetone phosphate + NADH => Glycerol 3-phosphate + NAD; catalyst: Glycerol-3-phosphate dehydrogenase [NAD(+)], cytoplasmic (GPD1)
2. Eicosanoyl-CoA + Glycerol 3-phosphate => Coenzyme A + LysoPA(20:0/0:0); catalyst: Glycerol-3-phosphate acyltransferase (GNPAT)
3. LysoPA(20:0/0:0) + Isoheneicosanoyl-CoA => Coenzyme A + PA(20:0/i-21:0); catalyst: 1-Acyl-sn-glycerol-3-phosphate acyltransferase (AGPAT1)
4. PA(20:0/i-21:0) + Water => DG(20:0/i-21:0/0:0) + Phosphate; catalyst: Phosphatidate phosphatase
5. DG(20:0/i-21:0/0:0) + Docosanoyl-CoA => TG(20:0/i-21:0/22:0) + Coenzyme A; catalyst: Diacylglycerol O-acyltransferase

## References
PMID 16305752, PMID 16276094, PMID 11860120, PMID 19393038, PMID 11827942, PMID 12077321